One subsystem of communityA_1235835_3_modelXA_1414720_3_model (LuisSoares/MMinte), a genome-scale metabolic model of Anaerotruncus sp. G3(2012): 436 reactions and 194 genes (part 2 of 3).
The model file names no subsystems; reactions are grouped by the subsystem or pathway that their identifiers have in BiGG, VMH, KEGG or MetaCyc, so a group may be only a fragment of its pathway.

reaction | equation | compartment | EC | gene rule | PMID
EX D Mannitol | D Mannitol [extracellular_0] <=> D-Mannitol [compartment u] | several | - | - | -
EX Cys Gly | Cys Gly [extracellular_0] <=> Cys-Gly [compartment u] | several | - | - | -
EX Cys Gly | Cys Gly [extracellular_0] <=> Cys-Gly [compartment u] | several | - | - | -
EX L Arginine | L Arginine [extracellular_0] <=> L-Arginine [compartment u] | several | - | - | -
EX L Arginine | L Arginine [extracellular_0] <=> L-Arginine [compartment u] | several | - | - | -
EX Fe2 | Fe2 [extracellular_0] <=> Fe2+ [compartment u] | several | - | - | -
EX Fe2 | Fe2 [extracellular_0] <=> Fe2+ [compartment u] | several | - | - | -
EX Maltose | Maltose [extracellular_0] <=> Maltose [compartment u] | several | - | - | -
EX Maltose | Maltose [extracellular_0] <=> Maltose [compartment u] | several | - | - | -
EX Gly Met | Gly Met [extracellular_0] <=> Gly-Met [compartment u] | several | - | - | -
EX Gly Met | Gly Met [extracellular_0] <=> Gly-Met [compartment u] | several | - | - | -
EX Phosphate | Phosphate [extracellular_0] <=> Phosphate [compartment u] | several | - | - | -
EX L Methionine | L Methionine [extracellular_0] <=> L-Methionine [compartment u] | several | - | - | -
EX L Methionine | L Methionine [extracellular_0] <=> L-Methionine [compartment u] | several | - | - | -
EX Citrate | Citrate [extracellular_0] <=> Citrate [compartment u] | several | - | - | -
EX Zn2 | Zn2 [extracellular_0] <=> Zn2+ [compartment u] | several | - | - | -
EX Zn2 | Zn2 [extracellular_0] <=> Zn2+ [compartment u] | several | - | - | -
EX ala L asp L | ala L asp L [extracellular_0] <=> ala-L-asp-L [compartment u] | several | - | - | -
EX ala L asp L | ala L asp L [extracellular_0] <=> ala-L-asp-L [compartment u] | several | - | - | -
EX Sucrose | Sucrose [extracellular_0] <=> Sucrose [compartment u] | several | - | - | -
EX Sucrose | Sucrose [extracellular_0] <=> Sucrose [compartment u] | several | - | - | -
EX Dulcose | Dulcose [extracellular_0] <=> Dulcose [compartment u] | several | - | - | -
EX Dulcose | Dulcose [extracellular_0] <=> Dulcose [compartment u] | several | - | - | -
EX Taurine | Taurine [extracellular_0] <=> Taurine [compartment u] | several | - | - | -
EX Taurine | Taurine [extracellular_0] <=> Taurine [compartment u] | several | - | - | -
EX glycogenn 1 | glycogenn 1 [cytosol_0] <=> glycogen(n-1) [compartment u] | several | - | - | -
EX glycogenn 1 | glycogenn 1 [cytosol_0] <=> glycogen(n-1) [compartment u] | several | - | - | -
EX Gly Phe | Gly Phe [extracellular_0] <=> Gly-Phe [compartment u] | several | - | - | -
EX Gly Phe | Gly Phe [extracellular_0] <=> Gly-Phe [compartment u] | several | - | - | -
EX Xylose | Xylose [extracellular_0] <=> Xylose [compartment u] | several | - | - | -
EX Xylose | Xylose [extracellular_0] <=> Xylose [compartment u] | several | - | - | -
EX D Methionine | D Methionine [extracellular_0] <=> D-Methionine [compartment u] | several | - | - | -
EX D Methionine | D Methionine [extracellular_0] <=> D-Methionine [compartment u] | several | - | - | -
EX N Acetyl D glucosamine | N Acetyl D glucosamine [extracellular_0] <=> N-Acetyl-D-glucosamine [compartment u] | several | - | - | -
EX N Acetyl D glucosamine | N Acetyl D glucosamine [extracellular_0] <=> N-Acetyl-D-glucosamine [compartment u] | several | - | - | -
EX L Alanine | L Alanine [extracellular_0] <=> L-Alanine [compartment u] | several | - | - | -
EX L Alanine | L Alanine [extracellular_0] <=> L-Alanine [compartment u] | several | - | - | -
EX Gly Cys | Gly Cys [extracellular_0] <=> Gly-Cys [compartment u] | several | - | - | -
EX Gly Cys | Gly Cys [extracellular_0] <=> Gly-Cys [compartment u] | several | - | - | -
EX Ursin | Ursin [extracellular_0] <=> Ursin [compartment u] | several | - | - | -
EX Ursin | Ursin [extracellular_0] <=> Ursin [compartment u] | several | - | - | -
EX Gly Gln | Gly Gln [extracellular_0] <=> Gly-Gln [compartment u] | several | - | - | -
EX Gly Gln | Gly Gln [extracellular_0] <=> Gly-Gln [compartment u] | several | - | - | -
EX Riboflavin | Riboflavin [extracellular_0] <=> Riboflavin [compartment u] | several | - | - | -
EX Riboflavin | Riboflavin [extracellular_0] <=> Riboflavin [compartment u] | several | - | - | -
EX L Arabinose | L Arabinose [extracellular_0] <=> L-Arabinose [compartment u] | several | - | - | -
EX L Arabinose | L Arabinose [extracellular_0] <=> L-Arabinose [compartment u] | several | - | - | -
EX Sorbitol | Sorbitol [extracellular_0] <=> Sorbitol [compartment u] | several | - | - | -
EX Sorbitol | Sorbitol [extracellular_0] <=> Sorbitol [compartment u] | several | - | - | -
EX Vitamin B12r | Vitamin B12r [extracellular_0] <=> Vitamin B12r [compartment u] | several | - | - | -
EX Vitamin B12r | Vitamin B12r [extracellular_0] <=> Vitamin B12r [compartment u] | several | - | - | -
EX D Alanine | D Alanine [extracellular_0] <=> D-Alanine [compartment u] | several | - | - | -
EX D Alanine | D Alanine [extracellular_0] <=> D-Alanine [compartment u] | several | - | - | -
EX Glycine | Glycine [extracellular_0] <=> Glycine [compartment u] | several | - | - | -
EX D Mannose | D Mannose [extracellular_0] <=> D-Mannose [compartment u] | several | - | - | -
EX D Mannose | D Mannose [extracellular_0] <=> D-Mannose [compartment u] | several | - | - | -
EX Thyminose | Thyminose [extracellular_0] <=> Thyminose [compartment u] | several | - | - | -
EX Thyminose | Thyminose [extracellular_0] <=> Thyminose [compartment u] | several | - | - | -
EX Gly Tyr | Gly Tyr [extracellular_0] <=> Gly-Tyr [compartment u] | several | - | - | -
EX Gly Tyr | Gly Tyr [extracellular_0] <=> Gly-Tyr [compartment u] | several | - | - | -
EX fe3 | fe3 [extracellular_0] <=> fe3 [compartment u] | several | - | - | -
EX fe3 | fe3 [extracellular_0] <=> fe3 [compartment u] | several | - | - | -
EX Co2 | Co2 [extracellular_0] <=> Co2+ [compartment u] | several | - | - | -
EX Co2 | Co2 [extracellular_0] <=> Co2+ [compartment u] | several | - | - | -
EX L Methionine S oxide | L Methionine S oxide [extracellular_0] <=> L-Methionine S-oxide [compartment u] | several | - | - | -
EX L Methionine S oxide | L Methionine S oxide [extracellular_0] <=> L-Methionine S-oxide [compartment u] | several | - | - | -
EX Ala Leu | Ala Leu [extracellular_0] <=> Ala-Leu [compartment u] | several | - | - | -
EX Ala Leu | Ala Leu [extracellular_0] <=> Ala-Leu [compartment u] | several | - | - | -
EX Nitrate | Nitrate [extracellular_0] <=> Nitrate [compartment u] | several | - | - | -
EX Nitrate | Nitrate [extracellular_0] <=> Nitrate [compartment u] | several | - | - | -
EX gly asp L | gly asp L [extracellular_0] <=> gly-asp-L [compartment u] | several | - | - | -
EX gly asp L | gly asp L [extracellular_0] <=> gly-asp-L [compartment u] | several | - | - | -
EX D Glucose | D Glucose [extracellular_0] <=> D-Glucose [compartment u] | several | - | - | -
EX D Glucose | D Glucose [extracellular_0] <=> D-Glucose [compartment u] | several | - | - | -
EX TRHL | TRHL [extracellular_0] <=> TRHL [compartment u] | several | - | - | -
EX TRHL | TRHL [extracellular_0] <=> TRHL [compartment u] | several | - | - | -
EX gly pro L | gly pro L [extracellular_0] <=> gly-pro-L [compartment u] | several | - | - | -
EX gly pro L | gly pro L [extracellular_0] <=> gly-pro-L [compartment u] | several | - | - | -
EX Sulfate | Sulfate [extracellular_0] <=> Sulfate [compartment u] | several | - | - | -
EX Sulfate | Sulfate [extracellular_0] <=> Sulfate [compartment u] | several | - | - | -
EX Gly Leu | Gly Leu [extracellular_0] <=> Gly-Leu [compartment u] | several | - | - | -
EX Gly Leu | Gly Leu [extracellular_0] <=> Gly-Leu [compartment u] | several | - | - | -
EX L Isoleucine | L Isoleucine [extracellular_0] <=> L-Isoleucine [compartment u] | several | - | - | -
EX L Isoleucine | L Isoleucine [extracellular_0] <=> L-Isoleucine [compartment u] | several | - | - | -
EX O2 | O2 [extracellular_0] <=> O2 [compartment u] | several | - | - | -
EX Vitamin B12 | Vitamin B12 [extracellular_0] <=> Vitamin B12 [compartment u] | several | - | - | -
EX Vitamin B12 | Vitamin B12 [extracellular_0] <=> Vitamin B12 [compartment u] | several | - | - | -
EX gly glu L | gly glu L [extracellular_0] <=> gly-glu-L [compartment u] | several | - | - | -
EX gly glu L | gly glu L [extracellular_0] <=> gly-glu-L [compartment u] | several | - | - | -
EX Ala Gln | Ala Gln [extracellular_0] <=> Ala-Gln [compartment u] | several | - | - | -
EX Ala Gln | Ala Gln [extracellular_0] <=> Ala-Gln [compartment u] | several | - | - | -
EX Uracil | Uracil [extracellular_0] <=> Uracil [compartment u] | several | - | - | -
EX Uracil | Uracil [extracellular_0] <=> Uracil [compartment u] | several | - | - | -
EX met L ala L | met L ala L [extracellular_0] <=> met-L-ala-L [compartment u] | several | - | - | -
EX met L ala L | met L ala L [extracellular_0] <=> met-L-ala-L [compartment u] | several | - | - | -
EX L Valine | L Valine [extracellular_0] <=> L-Valine [compartment u] | several | - | - | -
EX L Valine | L Valine [extracellular_0] <=> L-Valine [compartment u] | several | - | - | -
EX gly asn L | gly asn L [extracellular_0] <=> gly-asn-L [compartment u] | several | - | - | -
EX gly asn L | gly asn L [extracellular_0] <=> gly-asn-L [compartment u] | several | - | - | -
EX Ala His | Ala His [extracellular_0] <=> Ala-His [compartment u] | several | - | - | -
EX Ala His | Ala His [extracellular_0] <=> Ala-His [compartment u] | several | - | - | -
EX CO2 | CO2 [extracellular_0] <=> CO2 [compartment u] | several | - | - | -
EX Biomass | Biomass [cytosol_0] <=> Biomass [compartment u] | several | - | - | -
EX Biomass | Biomass [cytosol_0] <=> Biomass [compartment u] | several | - | - | -
EX L Lysine | L Lysine [extracellular_0] <=> L-Lysine [compartment u] | several | - | - | -
EX L Lysine | L Lysine [extracellular_0] <=> L-Lysine [compartment u] | several | - | - | -
EX L Tryptophan | L Tryptophan [extracellular_0] <=> L-Tryptophan [compartment u] | several | - | - | -
EX L Tryptophan | L Tryptophan [extracellular_0] <=> L-Tryptophan [compartment u] | several | - | - | -
EX Thiamine phosphate | Thiamine phosphate [extracellular_0] <=> Thiamine phosphate [compartment u] | several | - | - | -
EX Thiamine phosphate | Thiamine phosphate [extracellular_0] <=> Thiamine phosphate [compartment u] | several | - | - | -
EX Folate | Folate [extracellular_0] <=> Folate [compartment u] | several | - | - | -
EX Niacin | Niacin [extracellular_0] <=> Niacin [compartment u] | several | - | - | -
EX Heme | Heme [extracellular_0] <=> Heme [compartment u] | several | - | - | -
EX Heme | Heme [extracellular_0] <=> Heme [compartment u] | several | - | - | -
EX Cl | Cl [extracellular_0] <=> Cl- [compartment u] | several | - | - | -
EX Cl | Cl [extracellular_0] <=> Cl- [compartment u] | several | - | - | -
EX PAN | PAN [extracellular_0] <=> PAN [compartment u] | several | - | - | -
EX Ca2 | Ca2 [extracellular_0] <=> Ca2+ [compartment u] | several | - | - | -
EX Ca2 | Ca2 [extracellular_0] <=> Ca2+ [compartment u] | several | - | - | -
EX Mn2 | Mn2 [extracellular_0] <=> Mn2+ [compartment u] | several | - | - | -
EX Mn2 | Mn2 [extracellular_0] <=> Mn2+ [compartment u] | several | - | - | -
TRANS RXN 203ce | H [extracellular_0] + Adenosine [extracellular_0] <=> H [cytosol_0] + Adenosine [cytosol_0] | several | - | fig|1414720.3.peg.2658 | -
nitrite transport in via proton symport reversible | H [extracellular_0] + Nitrite [extracellular_0] <=> H [cytosol_0] + Nitrite [cytosol_0] | several | - | (fig|1414720.3.peg.647) or (fig|1414720.3.peg.1756) | -
TRANS RXN4LZ 7041ce | Urea [extracellular_0] <=> Urea [cytosol_0] | several | - | fig|1414720.3.peg.262 | -
hydrogenase ubiquinone 8 2 protons periplasm | 2 H [cytosol_0] + H2 [cytosol_0] + Ubiquinone 8 [cytosol_0] => 2 H [extracellular_0] + Ubiquinol 8 [cytosol_0] | several | - | unknown genes and (fig|1414720.3.peg.297) | -
L methionine R oxide transport via ABC system | H2O [cytosol_0] + ATP [cytosol_0] + L methionine R oxide [extracellular_0] => ADP [cytosol_0] + Phosphate [cytosol_0] + H [cytosol_0] + L methionine R oxide [cytosol_0] | several | - | (fig|1414720.3.peg.2619) and (fig|1414720.3.peg.2620) and unknown gene | -
Lead Pb2 ABC transporter | H2O [cytosol_0] + ATP [cytosol_0] + Pb [cytosol_0] => ADP [cytosol_0] + Phosphate [cytosol_0] + H [cytosol_0] + Pb [extracellular_0] | several | - | (fig|1414720.3.peg.413) or (fig|1414720.3.peg.491) or (fig|1414720.3.peg.2104) | -
oligopeptide transporting ATPase | H2O [cytosol_0] + ATP [cytosol_0] + L alanylglycine [extracellular_0] => ADP [cytosol_0] + Phosphate [cytosol_0] + H [cytosol_0] + L alanylglycine [cytosol_0] | several | - | (fig|1414720.3.peg.2823) or (fig|1414720.3.peg.2821) or (fig|1414720.3.peg.2822) or ((fig|1414720.3.peg.3148) or (fig|1414720.3.peg.2824) or (fig|1414720.3.peg.1829) or (fig|1414720.3.peg.3151) or (fig|1414720.3.peg.3380)) | -
TRANS RXN 108Fcp | H [extracellular_0] + Deoxyuridine [extracellular_0] <=> H [cytosol_0] + Deoxyuridine [cytosol_0] | several | - | fig|1414720.3.peg.2658 | -
Dipeptide transport via ABC system ala thr | H2O [cytosol_0] + ATP [cytosol_0] + ala L Thr L [extracellular_0] => ADP [cytosol_0] + Phosphate [cytosol_0] + H [cytosol_0] + ala L Thr L [cytosol_0] | several | - | (fig|1414720.3.peg.2823) or (fig|1414720.3.peg.2821) or (fig|1414720.3.peg.2822) or ((fig|1414720.3.peg.3148) or (fig|1414720.3.peg.2824) or (fig|1414720.3.peg.1829) or (fig|1414720.3.peg.3151) or (fig|1414720.3.peg.3380)) | -
Dipeptide transport via ABC system ala glu | H2O [cytosol_0] + ATP [cytosol_0] + ala L glu L [extracellular_0] => ADP [cytosol_0] + Phosphate [cytosol_0] + H [cytosol_0] + ala L glu L [cytosol_0] | several | - | (fig|1414720.3.peg.2823) or (fig|1414720.3.peg.2821) or (fig|1414720.3.peg.2822) or ((fig|1414720.3.peg.3148) or (fig|1414720.3.peg.2824) or (fig|1414720.3.peg.1829) or (fig|1414720.3.peg.3151) or (fig|1414720.3.peg.3380)) | -
salicin transport via PEP Pyr PTS | Phosphoenolpyruvate [cytosol_0] + Salicin [extracellular_0] <=> Pyruvate [cytosol_0] + Salicin 6P [cytosol_0] | several | - | unknown gene and ((fig|1414720.3.peg.2292) or (fig|1414720.3.peg.475) or (fig|1414720.3.peg.1685) or (fig|1414720.3.peg.790)) and (fig|1414720.3.peg.2875) and ((fig|1414720.3.peg.2292) or (fig|1414720.3.peg.475) or (fig|1414720.3.peg.1685) or (fig|1414720.3.peg.790)) and ((fig|1414720.3.peg.2292) or (fig|1414720.3.peg.475) or (fig|1414720.3.peg.1685) or (fig|1414720.3.peg.790)) | -
D glucosamine transport via PEP Pyr PTS | Phosphoenolpyruvate [cytosol_0] + GLUM [extracellular_0] <=> Pyruvate [cytosol_0] + D Glucosamine phosphate [cytosol_0] | several | - | unknown gene and (fig|1414720.3.peg.2875) | -
D fructose transport via PEP Pyr PTS | Phosphoenolpyruvate [cytosol_0] + D Fructose [extracellular_0] <=> Pyruvate [cytosol_0] + D fructose 1 phosphate [cytosol_0] | several | - | unknown gene and (fig|1414720.3.peg.2875) and (fig|1414720.3.peg.1635) and (fig|1414720.3.peg.1635) and (fig|1414720.3.peg.1635) | -
mannitol transport via PEP Pyr PTS | Phosphoenolpyruvate [cytosol_0] + D Mannitol [extracellular_0] <=> Pyruvate [cytosol_0] + D mannitol 1 phosphate [cytosol_0] | several | - | unknown genes and (fig|1414720.3.peg.2875) and (fig|1414720.3.peg.468) and (fig|1414720.3.peg.468) | -
maltose transport via PEP Pyr PTS | Phosphoenolpyruvate [cytosol_0] + Maltose [extracellular_0] <=> Pyruvate [cytosol_0] + maltose 6 phosphate [cytosol_0] | several | - | unknown gene and (fig|1414720.3.peg.2875) and (fig|1414720.3.peg.1049) and (fig|1414720.3.peg.1049) | -
sucrose transport via PEP Pyr PTS | Phosphoenolpyruvate [cytosol_0] + Sucrose [extracellular_0] <=> Pyruvate [cytosol_0] + 6 Phosphosucrose [cytosol_0] | several | - | unknown gene and (fig|1414720.3.peg.2875) and ((fig|1414720.3.peg.2463) or (fig|1414720.3.peg.1625) or (fig|1414720.3.peg.827) or (fig|1414720.3.peg.3216) or (fig|1414720.3.peg.898)) and ((fig|1414720.3.peg.2463) or (fig|1414720.3.peg.1625) or (fig|1414720.3.peg.827) or (fig|1414720.3.peg.3216) or (fig|1414720.3.peg.898)) | -
Galactitol transport via PEP Pyr PTS | Phosphoenolpyruvate [cytosol_0] + Dulcose [extracellular_0] <=> Pyruvate [cytosol_0] + Galactitol 1 phosphate [cytosol_0] | several | - | unknown genes and (fig|1414720.3.peg.2875) and unknown genes | -
N Acetyl D glucosamine transport via PEP Pyr PTS | Phosphoenolpyruvate [cytosol_0] + N Acetyl D glucosamine [extracellular_0] <=> Pyruvate [cytosol_0] + N Acetyl D glucosamine 6 phosphate [cytosol_0] | several | - | unknown gene and ((fig|1414720.3.peg.1511) or (fig|1414720.3.peg.1558)) and (fig|1414720.3.peg.2875) and ((fig|1414720.3.peg.1511) or (fig|1414720.3.peg.1558)) | -
arbutin transport via PEP Pyr PTS | Phosphoenolpyruvate [cytosol_0] + Ursin [extracellular_0] <=> Pyruvate [cytosol_0] + Arbutin 6P [cytosol_0] | several | - | unknown gene and ((fig|1414720.3.peg.2292) or (fig|1414720.3.peg.475) or (fig|1414720.3.peg.1685) or (fig|1414720.3.peg.790)) and (fig|1414720.3.peg.2875) and ((fig|1414720.3.peg.2292) or (fig|1414720.3.peg.475) or (fig|1414720.3.peg.1685) or (fig|1414720.3.peg.790)) and ((fig|1414720.3.peg.2292) or (fig|1414720.3.peg.475) or (fig|1414720.3.peg.1685) or (fig|1414720.3.peg.790)) | -
D sorbitol transport via PEP Pyr PTS periplasm | Phosphoenolpyruvate [cytosol_0] + Sorbitol [extracellular_0] <=> Pyruvate [cytosol_0] + Sorbitol 6 phosphate [cytosol_0] | several | - | unknown gene and (fig|1414720.3.peg.2875) and unknown genes | -
D mannose transport via PEP Pyr PTS | Phosphoenolpyruvate [cytosol_0] + D Mannose [extracellular_0] <=> Pyruvate [cytosol_0] + D mannose 6 phosphate [cytosol_0] | several | - | unknown genes and (fig|1414720.3.peg.2875) and unknown gene | -
D glucose transport via PEP Pyr PTS | D Glucose [extracellular_0] + Phosphoenolpyruvate [cytosol_0] <=> Pyruvate [cytosol_0] + D glucose 6 phosphate [cytosol_0] | several | - | unknown genes and (fig|1414720.3.peg.1510)) or unknown genes and (fig|1414720.3.peg.2875) and (fig|1414720.3.peg.1510)) or ((fig|1414720.3.peg.1049) and (fig|1414720.3.peg.1049)) | -
trehalose transport via PEP Pyr PTS | Phosphoenolpyruvate [cytosol_0] + TRHL [extracellular_0] <=> Pyruvate [cytosol_0] + Trehalose 6 phosphate [cytosol_0] | several | - | unknown gene and ((fig|1414720.3.peg.791) or (fig|1414720.3.peg.1789)) and (fig|1414720.3.peg.2875) and ((fig|1414720.3.peg.791) or (fig|1414720.3.peg.1789)) | -
cellobiose transport via PEP Pyr PTS | Phosphoenolpyruvate [cytosol_0] + CELB [extracellular_0] <=> Pyruvate [cytosol_0] + cellobiose 6 phoshate [cytosol_0] | several | - | (((fig|1414720.3.peg.1546) or (fig|1414720.3.peg.1598)) and ((fig|1414720.3.peg.1543) or (fig|1414720.3.peg.1596) or (fig|1414720.3.peg.809))) or ((fig|1414720.3.peg.1597) or (fig|1414720.3.peg.1547)) | -
Cadmium translocating P type ATPase | H2O [cytosol_0] + ATP [cytosol_0] + Cd2 [cytosol_0] => ADP [cytosol_0] + Phosphate [cytosol_0] + H [cytosol_0] + Cd2 [extracellular_0] | several | - | (fig|1414720.3.peg.413) or (fig|1414720.3.peg.491) or (fig|1414720.3.peg.2104) | -
ABC 5 RXNcp | H2O [cytosol_0] + ATP [cytosol_0] + Cbl [extracellular_0] => ADP [cytosol_0] + Phosphate [cytosol_0] + H [cytosol_0] + Cbl [cytosol_0] | several | - | unknown gene and ((fig|1414720.3.peg.523) or (fig|1414720.3.peg.3098) or (fig|1414720.3.peg.904)) and ((fig|1414720.3.peg.903) or (fig|1414720.3.peg.524) or (fig|1414720.3.peg.3099)) and ((fig|1414720.3.peg.3100) or (fig|1414720.3.peg.905) or (fig|1414720.3.peg.525)) | -
LysineCadaverine antiporter periplasm | L Lysine [extracellular_0] + H [extracellular_0] + Cadaverine [cytosol_0] <=> L Lysine [cytosol_0] + H [cytosol_0] + Cadaverine [extracellular_0] | several | - | fig|1414720.3.peg.566 | -
EX Cadaverine | Cadaverine [extracellular_0] <=> Cadaverine [compartment u] | several | - | - | -
TRANS RXNBWI 115572cemaizeexpINOSINE | H [extracellular_0] + Inosine [extracellular_0] <=> H [cytosol_0] + Inosine [cytosol_0] | several | - | fig|1414720.3.peg.2658 | -
TRANS RXNBWI 115401cemaizeexpOH | H2O [cytosol_0] => H2O [extracellular_0] | several | - | unknown gene | -
Naglutamate symport | L Glutamate [extracellular_0] + Na [extracellular_0] <=> L Glutamate [cytosol_0] + Na [cytosol_0] | several | - | (fig|1414720.3.peg.547) or (fig|1414720.3.peg.594) | -
TRANS RXNBWI 115637cemaizeexpGLT | L Glutamate [extracellular_0] + H [extracellular_0] <=> L Glutamate [cytosol_0] + H [cytosol_0] | several | - | fig|1414720.3.peg.547 | -
TRANS RXNBWI 115525cemaizeexpNA | H [cytosol_0] + Na [extracellular_0] <=> H [extracellular_0] + Na [cytosol_0] | several | - | (fig|1414720.3.peg.1634) or ((fig|1414720.3.peg.2448) or (fig|1414720.3.peg.1648)) or (unknown gene and ((fig|1414720.3.peg.2448) or (fig|1414720.3.peg.1648))) | -
phosphate transport inout via three Na symporter | Phosphate [extracellular_0] + 3 Na [extracellular_0] <=> Phosphate [cytosol_0] + 3 Na [cytosol_0] | several | - | (fig|1414720.3.peg.621) or (fig|1414720.3.peg.2883) | -
Transport of cytidine extracellular | H [extracellular_0] + Cytidine [extracellular_0] <=> H [cytosol_0] + Cytidine [cytosol_0] | several | - | fig|1414720.3.peg.2658 | -
calcium transport inout via proton antiporter | Ca2 [cytosol_0] + H [extracellular_0] <=> Ca2 [extracellular_0] + H [cytosol_0] | several | - | fig|1414720.3.peg.2847 | -
Transport of thymidine extracellular | H [extracellular_0] + Thymidine [extracellular_0] <=> H [cytosol_0] + Thymidine [cytosol_0] | several | - | fig|1414720.3.peg.2658 | -
TRANS RXNBWI 115637cemaizeexpLEU | H [extracellular_0] + L Leucine [extracellular_0] <=> H [cytosol_0] + L Leucine [cytosol_0] | several | - | fig|1414720.3.peg.2681 | -
chromate transport out via proton antiport | H [extracellular_0] + chromate [cytosol_0] <=> H [cytosol_0] + chromate [extracellular_0] | several | - | (fig|1414720.3.peg.3255) or (fig|1414720.3.peg.3254) or (fig|1414720.3.peg.1664) or (fig|1414720.3.peg.1665) | -
oligopeptide transporting ATPase | H2O [cytosol_0] + ATP [cytosol_0] + Cys Gly [extracellular_0] => ADP [cytosol_0] + Phosphate [cytosol_0] + H [cytosol_0] + Cys Gly [cytosol_0] | several | - | (fig|1414720.3.peg.2823) or (fig|1414720.3.peg.2821) or (fig|1414720.3.peg.2822) or ((fig|1414720.3.peg.3148) or (fig|1414720.3.peg.2824) or (fig|1414720.3.peg.1829) or (fig|1414720.3.peg.3151) or (fig|1414720.3.peg.3380)) | -
transport of r 3 hydroxybutanoate extraorganism cytosolpassive | R 3 Hydroxybutanoate [extracellular_0] <=> R 3 Hydroxybutanoate [cytosol_0] | several | - | fig|1414720.3.peg.517 | -
TRANS RXN 173ce | NH3 [extracellular_0] <=> NH3 [cytosol_0] | several | - | (fig|1414720.3.peg.3197) or (fig|1414720.3.peg.261) | -
arginineornithine antiporter periplasm | L Arginine [extracellular_0] + Ornithine [cytosol_0] <=> L Arginine [cytosol_0] + Ornithine [extracellular_0] | several | - | fig|1414720.3.peg.1541 | -
hexanesulfonate transport via ABC system | H2O [cytosol_0] + ATP [cytosol_0] + hexanesulfonate [extracellular_0] => ADP [cytosol_0] + Phosphate [cytosol_0] + H [cytosol_0] + hexanesulfonate [cytosol_0] | several | - | unknown genes and (fig|1414720.3.peg.3419) | -
iron II transport via ABC system | H2O [cytosol_0] + ATP [cytosol_0] + Fe2 [extracellular_0] => ADP [cytosol_0] + Phosphate [cytosol_0] + H [cytosol_0] + Fe2 [cytosol_0] | several | - | (fig|1414720.3.peg.1062) or (fig|1414720.3.peg.124) or (fig|1414720.3.peg.2536) | -
NMN permease periplasm | Nicotinamide ribonucleotide [extracellular_0] <=> Nicotinamide ribonucleotide [cytosol_0] | several | - | fig|1414720.3.peg.2774 | -
oligopeptide transporting ATPase | H2O [cytosol_0] + ATP [cytosol_0] + Gly Met [extracellular_0] => ADP [cytosol_0] + Phosphate [cytosol_0] + H [cytosol_0] + Gly Met [cytosol_0] | several | - | (fig|1414720.3.peg.2823) or (fig|1414720.3.peg.2821) or (fig|1414720.3.peg.2822) or ((fig|1414720.3.peg.3148) or (fig|1414720.3.peg.2824) or (fig|1414720.3.peg.1829) or (fig|1414720.3.peg.3151) or (fig|1414720.3.peg.3380)) | -
phosphate transporting ATPase | H2O [cytosol_0] + ATP [cytosol_0] + Phosphate [extracellular_0] <=> ADP [cytosol_0] + 2 Phosphate [cytosol_0] + H [cytosol_0] | several | - | (fig|1414720.3.peg.1344) and (fig|1414720.3.peg.1346) and (fig|1414720.3.peg.1345) and (fig|1414720.3.peg.1347) | -
nonpolar amino acid transporting ATPase | H2O [cytosol_0] + ATP [cytosol_0] + L Methionine [extracellular_0] => ADP [cytosol_0] + Phosphate [cytosol_0] + L Methionine [cytosol_0] + H [cytosol_0] | several | - | (fig|1414720.3.peg.2619) and (fig|1414720.3.peg.2620) and unknown gene | -
Transport of deoxyadenosine extracellular | H [extracellular_0] + Deoxyadenosine [extracellular_0] <=> H [cytosol_0] + Deoxyadenosine [cytosol_0] | several | - | unknown gene and (fig|1414720.3.peg.2658) | -
Uridine permease | H [extracellular_0] + Uridine [extracellular_0] <=> H [cytosol_0] + Uridine [cytosol_0] | several | - | fig|1414720.3.peg.2658 | -
oligopeptide transporting ATPase | H2O [cytosol_0] + ATP [cytosol_0] + ala L asp L [extracellular_0] => ADP [cytosol_0] + Phosphate [cytosol_0] + H [cytosol_0] + ala L asp L [cytosol_0] | several | - | (fig|1414720.3.peg.2823) or (fig|1414720.3.peg.2821) or (fig|1414720.3.peg.2822) or ((fig|1414720.3.peg.3148) or (fig|1414720.3.peg.2824) or (fig|1414720.3.peg.1829) or (fig|1414720.3.peg.3151) or (fig|1414720.3.peg.3380)) | -
Transport of deoxycytidine extracellular | H [extracellular_0] + Deoxycytidine [extracellular_0] <=> H [cytosol_0] + Deoxycytidine [cytosol_0] | several | - | fig|1414720.3.peg.2658 | -
NADH dehydrogenase menaquinone 8 2 protons | NADH [cytosol_0] + 3 H [cytosol_0] + Menaquinone 8 [cytosol_0] => NAD [cytosol_0] + 2 H [extracellular_0] + Menaquinol 8 [cytosol_0] | several | - | unknown genes and (fig|1414720.3.peg.294) | -
TRANS RXNBWI 115637cemaizeexpILE | H [extracellular_0] + L Isoleucine [extracellular_0] <=> H [cytosol_0] + L Isoleucine [cytosol_0] | several | - | fig|1414720.3.peg.2681 | -
TRANS RXNAVI 26524cebrachyexpMELIBIOSE | H [extracellular_0] + Melibiose [extracellular_0] <=> H [cytosol_0] + Melibiose [cytosol_0] | several | - | fig|1414720.3.peg.703 | -
NADH dehydrogenase demethylmenaquinone 8 28 protons | NADH [cytosol_0] + 3.8 H [cytosol_0] + 2 Demethylmenaquinone 8 [cytosol_0] <=> NAD [cytosol_0] + 2.8 H [extracellular_0] + 2 Demethylmenaquinol 8 [cytosol_0] | several | - | unknown genes and (fig|1414720.3.peg.294) | -

Subsystem: Transport